One subsystem of Path2Models BMID000000140722, a genome-scale metabolic model of Megasphaera elsdenii DSM 20460: 1 reaction and 1 gene.
The model assigns no subsystems; reactions are grouped by the KEGG pathway of their KEGG reaction, so a group may be only a fragment of its pathway. Arrows are two-way because the pipeline did not curate directions.

1. butanoyl-CoA:acetyl-CoA C-butanoyltransferase, EC 2.3.1.155, 2.3.1.16, 2.3.1.9
   CoA + 3-oxohexanoyl-CoA <=> acetyl-CoA(4-) + butanoyl-CoA  (intracellular)
   Genes: MELS_1025

Subsystem: Fatty acid elongation